# Cardiolipin Biosynthesis CL(16:1(9Z)/18:3(6Z,9Z,12Z)/18:3(9Z,12Z,15Z)/18:3(9Z,12Z,15Z)) (SMP0084262, PW085280)

Organism: Caenorhabditis elegans
Category: Metabolic

## Summary
Cardiolipin (CL) is an important component of the inner mitochondrial membrane where it constitutes about 20% of the total lipid composition. It is essential for the optimal function of numerous enzymes that are involved in mitochondrial energy metabolism (Wikipedia). Cardiolipin biosynthesis occurs mainly in the mitochondria, but there also exists an alternative synthesis route for CDP-diacylglycerol that takes place in the endoplasmic reticulum. This second route may supplement this pathway. All membrane-localized enzymes are coloured dark green in the image. First, dihydroxyacetone phosphate (or glycerone phosphate) from glycolysis is used by the cytosolic enzyme glycerol-3-phosphate dehydrogenase [NAD(+)] to synthesize sn-glycerol 3-phosphate. Second, the mitochondrial outer membrane enzyme glycerol-3-phosphate acyltransferase esterifies an acyl-group to the sn-1 position of sn-glycerol 3-phosphate to form 1-acyl-sn-glycerol 3-phosphate (lysophosphatidic acid or LPA). Third, the enzyme 1-acyl-sn-glycerol-3-phosphate acyltransferase converts LPA into phosphatidic acid (PA or 1,2-diacyl-sn-glycerol 3-phosphate) by esterifying an acyl-group to the sn-2 position of the glycerol backbone. PA is then transferred to the inner mitochondrial membrane to continue cardiolipin synthesis. Fourth, magnesium-dependent phosphatidate cytidylyltransferase catalyzes the conversion of PA into CDP-diacylglycerol. Fifth, CDP-diacylglycerol--glycerol-3-phosphate 3-phosphatidyltransferase synthesizes phosphatidylglycerophosphate (PGP). Sixth, phosphatidylglycerophosphatase and protein-tyrosine phosphatase dephosphorylates PGP to form phosphatidylglycerol (PG). Last, cardiolipin synthase catalyzes the synthesis of cardiolipin by transferring a phosphatidyl group from a second CDP-diacylglycerol to PG.

## Proteins
Probable glycerol-3-phosphate dehydrogenase 2 (gpdh-2, P34517); Probable cardiolipin synthase (CMP-forming) (crls-1, O01916); Uncharacterized protein (F13D11.3, Q19388); CDP-diacylglycerol--glycerol-3-phosphate 3-phosphatidyltransferase (pgs-1, Q9BL79); Phosphatidate cytidylyltransferase (cdgs-1, P53439); Putative 1-acyl-sn-glycerol-3-phosphate acyltransferase acl-1 (acl-1, Q93841); Probable glycerol-3-phosphate acyltransferase, mitochondrial (acl-6, Q22949)

## Metabolites
CDP-DG(16:1(9Z)/18:3(6Z,9Z,12Z)); CDP-DG(18:3(9Z,12Z,15Z)/18:3(9Z,12Z,15Z)); CL(16:1(9Z)/18:3(6Z,9Z,12Z)/18:3(9Z,12Z,15Z)/18:3(9Z,12Z,15Z)); Coenzyme A; Cytidine monophosphate; Cytidine triphosphate; Dihydroxyacetone phosphate; Glycerol 3-phosphate; Hydrogen Ion; LPA(16:1(9Z)/0:0); NAD; NADH; PA(16:1(9Z)/18:3(6Z,9Z,12Z)); PG(16:1(9Z)/18:3(6Z,9Z,12Z)); PGP(16:1(9Z)/18:3(6Z,9Z,12Z)); Palmitoleyl-CoA; Phosphate; Pyrophosphate; Water; gamma-Linolenoyl-CoA

## Steps
1. NADH + Dihydroxyacetone phosphate + Hydrogen Ion => NAD + Glycerol 3-phosphate; catalysed by Glycerol-3-phosphate dehydrogenase [NAD(+)], cytoplasmic (gpdh-2)
2. Palmitoleyl-CoA + Glycerol 3-phosphate => Coenzyme A + LPA(16:1(9Z)/0:0); catalysed by Probable glycerol-3-phosphate acyltransferase, mitochondrial (acl-6)
3. LPA(16:1(9Z)/0:0) + gamma-Linolenoyl-CoA => Coenzyme A + PA(16:1(9Z)/18:3(6Z,9Z,12Z)); catalysed by Putative 1-acyl-sn-glycerol-3-phosphate acyltransferase acl-1 (acl-1)
4. Transport: PA(16:1(9Z)/18:3(6Z,9Z,12Z)) [Mitochondrial Outer Membrane] => PA(16:1(9Z)/18:3(6Z,9Z,12Z)) [Mitochondrial Inner Membrane]
5. PA(16:1(9Z)/18:3(6Z,9Z,12Z)) + Cytidine triphosphate => CDP-DG(16:1(9Z)/18:3(6Z,9Z,12Z)) + Pyrophosphate; catalysed by Phosphatidate cytidylyltransferase (cdgs-1); EC 2.7.7.41
6. CDP-DG(16:1(9Z)/18:3(6Z,9Z,12Z)) + Glycerol 3-phosphate => Cytidine monophosphate + PGP(16:1(9Z)/18:3(6Z,9Z,12Z)); catalysed by CDP-diacylglycerol--glycerol-3-phosphate 3-phosphatidyltransferase (pgs-1); EC 2.7.8.5
7. Water + PGP(16:1(9Z)/18:3(6Z,9Z,12Z)) => PG(16:1(9Z)/18:3(6Z,9Z,12Z)) + Phosphate; catalysed by Uncharacterized protein (F13D11.3)
8. PG(16:1(9Z)/18:3(6Z,9Z,12Z)) + CDP-DG(18:3(9Z,12Z,15Z)/18:3(9Z,12Z,15Z)) => Cytidine monophosphate + CL(16:1(9Z)/18:3(6Z,9Z,12Z)/18:3(9Z,12Z,15Z)/18:3(9Z,12Z,15Z)); catalysed by Probable cardiolipin synthase (CMP-forming) (crls-1)

## Linked pathways
Glycolysis via Dihydroxyacetone phosphate